GCA_013393365.1 (dienerlab/2026_strain_course): salinosporamide A biosynthesis
Organism: an organism or community that the file does not name
11 reactions and 2 genes.

- Phosphate + Adenosine <=> Ribose 1-phosphate + Adenine in the cytosol. Adenosine:phosphate alpha-D-ribosyltransferase (EC 2.4.2.1), encoded by AP022321_1_873. KEGG R01561; MetaNetX MNXR103343.
- Phosphate + Deoxyadenosine <=> Adenine + deoxyribose-1-phosphate in the cytosol. Deoxyadenosine:orthophosphate ribosyltransferase (EC 2.4.2.1), encoded by AP022321_1_873. KEGG R02557; MetaNetX MNXR103344.
- Phosphate + Deoxyguanosine <=> Guanine + deoxyribose-1-phosphate in the cytosol. Deoxyguanosine:orthophosphate ribosyltransferase (EC 2.4.2.2, 2.4.2.4), encoded by AP022321_1_394 or AP022321_1_873. KEGG R01969; MetaNetX MNXR103346.
- Phosphate + Guanosine <=> Ribose 1-phosphate + Guanine in the cytosol. guanosine:phosphate alpha-D-ribosyltransferase (EC 2.4.2.1), encoded by AP022321_1_873. KEGG R02147; MetaNetX MNXR103345.
- Phosphate + Inosine <=> Ribose 1-phosphate + HYXN in the cytosol. inosine:phosphate alpha-D-ribosyltransferase (EC 2.4.2.1), encoded by AP022321_1_873. KEGG R01863; MetaNetX MNXR103347.
- Phosphate + Deoxyinosine <=> deoxyribose-1-phosphate + HYXN in the cytosol. Deoxyinosine:orthophosphate ribosyltransferase (EC 2.4.2.2, 2.4.2.4), encoded by AP022321_1_394 or AP022321_1_873. KEGG R02748; MetaNetX MNXR103348.
- Phosphate + Deoxyuridine <=> Uracil + deoxyribose-1-phosphate in the cytosol. deoxyuridine:orthophosphate 2-deoxy-D-ribosyltransferase (EC 2.4.2.2, 2.4.2.4), encoded by AP022321_1_394 or AP022321_1_873. KEGG R02484; MetaNetX MNXR97818.
- Phosphate + Nebularine <=> Ribose 1-phosphate + Purine in the cytosol. purine-nucleoside:phosphate ribosyltransferase (EC 2.4.2.1), encoded by AP022321_1_873. KEGG R08368; MetaNetX MNXR103350.
- Phosphate + N-Ribosylnicotinamide => H+ + Ribose 1-phosphate + Nicotinamide in the cytosol. N-Ribosylnicotinamide:orthophosphate ribosyltransferase (EC 2.4.2.1), encoded by AP022321_1_873. KEGG R02294; MetaNetX MNXR103048.
- Phosphate + Nicotinate D-ribonucleoside => H+ + Ribose 1-phosphate + Niacin in the cytosol. Nicotinate D-ribonucleoside:orthophosphate ribosyltransferase (EC 2.4.2.1), encoded by AP022321_1_873. KEGG R02295; MetaNetX MNXR102011.
- Phosphate + Xanthosine => Ribose 1-phosphate + XAN in the cytosol. Xanthosine:orthophosphate ribosyltransferase (EC 2.4.2.1), encoded by AP022321_1_873. KEGG R02297; MetaNetX MNXR103349.

Genes: AP022321_1_873, AP022321_1_394